AGORA2 Pseudomonas putida W619: Phenylalanine metabolism
Organism: Pseudomonas putida W619
23 reactions and 33 genes.
Reactions are grouped by the subsystem they have in other AGORA2 strains.

1. 3-hydroxycinnamate hydroxylase (3HCINNMH), EC 1.14.13.-
   3-hydroxycinnamic acid + proton + Nicotinamide adenine dinucleotide - reduced + O2 → 2,3-dihydroxicinnamic acid + Water + Nicotinamide adenine dinucleotide  (cytoplasm)
   Genes: PPUTW619_RS10040
   MetaNetX MNXR156

2. 3-(3-hydroxy-phenyl)propionate hydroxylase (3HPPPNH), EC 1.14.13.-
   3-(3-hydroxy-phenyl)propionate + proton + Nicotinamide adenine dinucleotide - reduced + O2 → 3-(2,3-Dihydroxyphenyl)propanoate + Water + Nicotinamide adenine dinucleotide  (cytoplasm)
   Genes: PPUTW619_RS10040
   MetaNetX MNXR162

3. 3-deoxy-D-arabino-heptulosonate 7-phosphate synthetase (DDPA), EC 4.1.2.15
   D-Erythrose 4-phosphate + Water + Phosphoenolpyruvate → 2-Dehydro-3-deoxy-D-arabino-heptonate 7-phosphate + hydrogenphosphate  (cytoplasm)
   Genes: (PPUTW619_RS08980 or PPUTW619_RS13710) and PPUTW619_RS07430 and unknown gene
   MetaNetX MNXR1486

4. 3-dehydroquinate synthase (DHQS), EC 4.2.3.4
   2-Dehydro-3-deoxy-D-arabino-heptonate 7-phosphate → 3-Dehydroquinate + hydrogenphosphate  (cytoplasm)
   Genes: PPUTW619_RS01950
   MetaNetX MNXR1594

5. 3-dehydroquinate dehydratase, irreversible (DHQTi), EC 4.2.1.10
   3-Dehydroquinate → 3-Dehydroshikimate + Water  (cytoplasm)
   Genes: PPUTW619_RS23305 or PPUTW619_RS09705
   MetaNetX MNXR55233

6. 3-Dehydroshikimate hydro-lyase (DHSKDH), EC 4.2.1.118
   3-Dehydroshikimate → Protocatechuate + Water  (cytoplasm)
   Genes: PPUTW619_RS19515
   MetaNetX MNXR68718

7. shikimate dehydrogenase (SHK3Dr), EC 1.1.1.25
   3-Dehydroshikimate + proton + Nicotinamide adenine dinucleotide phosphate - reduced ⇌ Nicotinamide adenine dinucleotide phosphate + Shikimate  (cytoplasm)
   Genes: PPUTW619_RS00460 or PPUTW619_RS10910 or PPUTW619_RS09700 or PPUTW619_RS10640
   MetaNetX MNXR55917

8. shikimate kinase (SHKK), EC 2.7.1.71
   ATP + Shikimate → ADP + proton + Shikimate 5-phosphate  (cytoplasm)
   Genes: 390235.5.391_1.peg
   MetaNetX MNXR4842

9. 3-phosphoshikimate 1-carboxyvinyltransferase (PSCVT), EC 2.5.1.19
   Phosphoenolpyruvate + Shikimate 5-phosphate ⇌ 5-O-(1-Carboxyvinyl)-3-phosphoshikimate + hydrogenphosphate  (cytoplasm)
   Genes: 390235.5.1379_23_6.peg
   MetaNetX MNXR4464

10. chorismate synthase (CHORS), EC 4.2.3.5
   5-O-(1-Carboxyvinyl)-3-phosphoshikimate → chorismate + hydrogenphosphate  (cytoplasm)
   Genes: 390235.5.1442_9.peg
   MetaNetX MNXR1160

11. chorismate mutase (CHORM), EC 5.4.99.5
   chorismate → Prephenate  (cytoplasm)
   Genes: 390235.5.1378_10_13.peg
   MetaNetX MNXR1159

12. L-arogenate:2-oxoglutarate aminotransferase (LARGNAT), EC 2.6.1.57
   L-Arogenate + Oxaloacetate ⇌ L-aspartate + Prephenate  (cytoplasm)
   Genes: 390235.5.1485_21.peg or 390235.5.1543_16.peg or 390235.5.2814_21.peg or 390235.5.2823_16.peg or 390235.5.3133_21.peg or 390235.5.3883_21.peg or 390235.5.4270_20.peg
   MetaNetX MNXR8691

13. prephenate dehydratase (PPNDH), EC 4.2.1.51
   proton + Prephenate → Carbon dioxide + Water + keto-phenylpyruvate  (cytoplasm)
   Genes: 390235.5.1378_10_13.peg
   MetaNetX MNXR4404

14. Phenylalanine Transaminase (PHETA1), EC 2.6.1.1, 2.6.1.42, 2.6.1.5, 2.6.1.57, 2.6.1.58, 2.6.1.9
   2-Oxoglutarate + L-phenylalanine ⇌ L-glutamate + keto-phenylpyruvate  (cytoplasm)
   Genes: 390235.5.1485_21.peg or 390235.5.1543_16.peg or 390235.5.2814_21.peg or 390235.5.2823_16.peg or 390235.5.3133_21.peg or 390235.5.3883_21.peg or 390235.5.4270_20.peg
   Rhea 25155; KEGG R00694; MetaNetX MNXR102631

15. Phenylpyruvate:Oxygen Oxidoreductase (Hydroxylating, Decarboxylating) (PPOR), EC 1.13.11.27
   O2 + keto-phenylpyruvate → 2-Hydroxyphenylacetate + Carbon dioxide  (cytoplasm)
   Genes: PPUTW619_RS12345 or PPUTW619_RS11275
   Rhea 31110; KEGG R01372; MetaNetX MNXR103126

16. Melilotate 3-monooxygenase (MELTOX), EC 1.14.13.4
   proton + Melilotate + Nicotinamide adenine dinucleotide - reduced + O2 → 3-(2,3-Dihydroxyphenyl)propanoate + Water + Nicotinamide adenine dinucleotide  (cytoplasm)
   Genes: PPUTW619_RS10040
   MetaNetX MNXR7422

17. 2-oxopent-4-enoate hydratase (OP4ENH), EC 4.2.1.80
   Water + 2-Oxopent-4-enoate → 4-Hydroxy-2-oxopentanoate  (cytoplasm)
   Genes: PPUTW619_RS10210 or PPUTW619_RS10055
   MetaNetX MNXR69594

18. 4-hydroxy-2-oxopentanoate aldolase (HOPNTAL), EC 4.1.3.39
   4-Hydroxy-2-oxopentanoate → Acetaldehyde + Pyruvate  (cytoplasm)
   Genes: PPUTW619_RS10065 or PPUTW619_RS10190
   MetaNetX MNXR2997

19. Phenylacetate Coenzyme A Ligase (PACCOAL), EC 6.2.1.30
   ATP + Coenzyme A + phenylacetate → AMP + phenylacetyl-CoA(4-) + Diphosphate  (cytoplasm)
   Genes: PPUTW619_RS13300
   Rhea 20959; KEGG R02539; MetaNetX MNXR102315

20. L-Phenylalanine,tetrahydrobiopterin:oxygen oxidoreductase (PHE4MO), EC 1.14.16.1
   O2 + L-phenylalanine + 5,6,7,8-tetrahydrobiopterin → 6,7-dihydrobiopterin + Water + L-tyrosine  (cytoplasm)
   Genes: PPUTW619_RS19110
   MetaNetX MNXR83662

21. L-Phenylalanine, Tetrahydrobiopterin:Oxygen Oxidoreductase (4-Hydroxylating) (PHETHPTOX2)
   O2 + L-phenylalanine + 5,6,7,8-tetrahydrobiopterin → 4a-hydroxytetrahydrobiopterin + L-tyrosine  (cytoplasm)
   Genes: PPUTW619_RS19110
   Rhea 15904; KEGG R01518; MetaNetX MNXR102633

22. L-Phenylalanine Carboxy-Lyase (PHYCBOXL), EC 4.1.1.28, 4.1.1.53
   proton + L-phenylalanine → Carbon dioxide + 2-phenylethanamine  (cytoplasm)
   Genes: PPUTW619_RS11265
   Rhea 19720; KEGG R00699; MetaNetX MNXR102650

23. Quinate:pyrroloquinoline-quinone 5-oxidoreductase (QUIDH), EC 1.1.99.25
   Pyrroloquinoline-quinone + Quinate → 3-Dehydroquinate + Reduced pyrroloquinoline-quinone  (cytoplasm)
   Genes: PPUTW619_RS14940
   MetaNetX MNXR84091

Genes: PPUTW619_RS10040, 390235.5.1378_10_13.peg, 390235.5.1442_9.peg, PPUTW619_RS08980, PPUTW619_RS13710, PPUTW619_RS07430, PPUTW619_RS01950, PPUTW619_RS23305, PPUTW619_RS09705, PPUTW619_RS19515, PPUTW619_RS10065, PPUTW619_RS10190, 390235.5.1485_21.peg, 390235.5.1543_16.peg, 390235.5.2814_21.peg, 390235.5.2823_16.peg, 390235.5.3133_21.peg, 390235.5.3883_21.peg, 390235.5.4270_20.peg, PPUTW619_RS10210, PPUTW619_RS10055, PPUTW619_RS13300, PPUTW619_RS19110, PPUTW619_RS11265, PPUTW619_RS12345, PPUTW619_RS11275, 390235.5.1379_23_6.peg, PPUTW619_RS14940, PPUTW619_RS00460, PPUTW619_RS10910, PPUTW619_RS09700, PPUTW619_RS10640, 390235.5.391_1.peg